A KEGG organism pathway
Organism: Gordonia sp. PS3 (Prokaryotes > Bacteria > Actinomycetota > Gordonia)
The steps and any description are KEGG's general ones. This genome's genes are matched to them by orthology.
Only part of this genome's gene assignments is listed here.

## Reaction sequence 1 (genes listed for only part of it)
1) Sulfur-carrier protein => Adenylyl-[sulfur-carrier protein]. Reaction R07459.
2) Adenylyl-[sulfur-carrier protein] => Thiocarboxy-[sulfur-carrier protein]. Reaction R07461.
3) New starting compound: Glycine => Iminoglycine. Glycine + Oxygen <=> Iminoglycine + Hydrogen peroxide (R07463, EC 1.4.3.19). Catalysed by glycine oxidase: ACE11G_16105.
4) 1-Deoxy-D-xylulose 5-phosphate + Iminoglycine + Thiocarboxy-[sulfur-carrier protein] => 2-[(2R,5Z)-2-Carboxy-4-methylthiazol-5(2H)-ylidene]ethyl phosphate. 1-Deoxy-D-xylulose 5-phosphate + Iminoglycine + Thiocarboxy-[sulfur-carrier protein] <=> 2-[(2R,5Z)-2-Carboxy-4-methylthiazol-5(2H)-ylidene]ethyl phosphate + Sulfur-carrier protein + 2 H2O (R10247, EC 2.8.1.10). Catalysed by thiazole synthase: ACE11G_16095.
5) 2-[(2R,5Z)-2-Carboxy-4-methylthiazol-5(2H)-ylidene]ethyl phosphate => 2-(2-Carboxy-4-methylthiazol-5-yl)ethyl phosphate. Reaction R09977.
6) New starting compound: Aminoimidazole ribotide => 4-Amino-2-methyl-5-(phosphooxymethyl)pyrimidine. Aminoimidazole ribotide + S-Adenosyl-L-methionine <=> 4-Amino-2-methyl-5-(phosphooxymethyl)pyrimidine + 5'-Deoxyadenosine + L-Methionine + Formate + CO (R03472, EC 4.1.99.17). Catalysed by phosphomethylpyrimidine synthase: thiC (ACE11G_01780).
7) 4-Amino-2-methyl-5-(phosphooxymethyl)pyrimidine => 4-Amino-5-hydroxymethyl-2-methylpyrimidine diphosphate. ATP + 4-Amino-2-methyl-5-(phosphooxymethyl)pyrimidine <=> ADP + 4-Amino-5-hydroxymethyl-2-methylpyrimidine diphosphate (R04509, EC 2.7.4.7). Catalysed by hydroxymethylpyrimidine/phosphomethylpyrimidine kinase: thiD (ACE11G_01775).
8) 4-Amino-5-hydroxymethyl-2-methylpyrimidine diphosphate + 2-(2-Carboxy-4-methylthiazol-5-yl)ethyl phosphate => Thiamin monophosphate. 4-Amino-5-hydroxymethyl-2-methylpyrimidine diphosphate + 2-(2-Carboxy-4-methylthiazol-5-yl)ethyl phosphate <=> Thiamin monophosphate + Diphosphate + CO2 (R10712, EC 2.5.1.3). Catalysed by thiamine-phosphate pyrophosphorylase: thiE (ACE11G_16110).
9) Thiamin monophosphate => Thiamin diphosphate. ATP + Thiamin monophosphate <=> ADP + Thiamin diphosphate (R00617, EC 2.7.4.16). Catalysed by thiamine-monophosphate kinase: thiL (ACE11G_05630).

## Reaction sequence 2 (genes listed for only part of it)
1) 5-(2-Hydroxyethyl)-4-methylthiazole => 4-Methyl-5-(2-phosphooxyethyl)thiazole. Reaction R04448.
2) New starting compound: 4-Amino-5-hydroxymethyl-2-methylpyrimidine => 4-Amino-2-methyl-5-(phosphooxymethyl)pyrimidine. ATP + 4-Amino-5-hydroxymethyl-2-methylpyrimidine <=> ADP + 4-Amino-2-methyl-5-(phosphooxymethyl)pyrimidine (R03471, EC 2.7.1.49). Catalysed by hydroxymethylpyrimidine/phosphomethylpyrimidine kinase: thiD.
3) 4-Amino-2-methyl-5-(phosphooxymethyl)pyrimidine => 4-Amino-5-hydroxymethyl-2-methylpyrimidine diphosphate. Reaction R04509 (thiD), as in step 7 of reaction sequence 1.
4) 4-Amino-5-hydroxymethyl-2-methylpyrimidine diphosphate + 4-Methyl-5-(2-phosphooxyethyl)thiazole => Thiamin monophosphate. 4-Amino-5-hydroxymethyl-2-methylpyrimidine diphosphate + 4-Methyl-5-(2-phosphooxyethyl)thiazole <=> Diphosphate + Thiamin monophosphate (R03223, EC 2.5.1.3). Catalysed by thiamine-phosphate pyrophosphorylase: thiE.

## Further reactions
  Thiamin monophosphate => Thiamine. Thiamin monophosphate + H2O <=> Thiamine + Orthophosphate (R02135, EC 3.1.3.1, 3.1.3.100). Catalysed by alkaline phosphatase: phoA (ACE11G_15845); ribosome biogenesis GTPase / thiamine phosphate phosphatase: rsgA (ACE11G_04190).
  Thiamin diphosphate => Thiamin monophosphate. Thiamin diphosphate + H2O <=> Thiamin monophosphate + Orthophosphate (R00615, EC 3.6.1.-). Catalysed by ribosome biogenesis GTPase / thiamine phosphate phosphatase: rsgA.
  Thiamin diphosphate => Thiamin triphosphate. Thiamin diphosphate + ADP <=> Thiamin triphosphate + AMP (R11319, EC 2.7.4.3). Catalysed by adenylate kinase: ACE11G_03985.
  D-Glyceraldehyde 3-phosphate + Pyruvate => 1-Deoxy-D-xylulose 5-phosphate. Pyruvate + D-Glyceraldehyde 3-phosphate <=> 1-Deoxy-D-xylulose 5-phosphate + CO2 (R05636, EC 2.2.1.7). Catalysed by 1-deoxy-D-xylulose-5-phosphate synthase: dxs (ACE11G_09720).
  [Enzyme]-cysteine + L-Cysteine => [Enzyme]-S-sulfanylcysteine. [Enzyme]-cysteine + L-Cysteine <=> [Enzyme]-S-sulfanylcysteine + L-Alanine (R07460, EC 2.8.1.7). Catalysed by cysteine desulfurase: ACE11G_05375.

The pathway described above: Thiamine metabolism - Gordonia sp. PS3
KEGG pathway gop00730
Class: Metabolism > Metabolism of cofactors and vitamins
